Cardiolipin Biosynthesis CL(18:2(9Z,12Z)/22:5(4Z,7Z,10Z,13Z,16Z)/22:5(4Z,7Z,10Z,13Z,16Z)/22:5(7Z,10Z,13Z,16Z,19Z)) (SMP0079691, PW080707)

Organism: Bos taurus
Category: Metabolic

Summary:
Cardiolipin (CL) is an important component of the inner mitochondrial membrane where it constitutes about 20% of the total lipid composition. It is essential for the optimal function of numerous enzymes that are involved in mitochondrial energy metabolism. (Wikipedia) Cardiolipin biosynthesis occurs mainly in the mitochondria, but there also exists an alternative synthesis route for CDP-diacylglycerol that takes place in the endoplasmic reticulum. This second route may supplement this pathway. All membrane-localized enzymes are coloured dark green in the image. First, dihydroxyacetone phosphate (or glycerone phosphate) from glycolysis is used by the cytosolic enzyme glycerol-3-phosphate dehydrogenase [NAD(+)] to synthesize sn-glycerol 3-phosphate. Second, the mitochondrial outer membrane enzyme glycerol-3-phosphate acyltransferase esterifies an acyl-group to the sn-1 position of sn-glycerol 3-phosphate to form 1-acyl-sn-glycerol 3-phosphate (lysophosphatidic acid or LPA). Third, the enzyme 1-acyl-sn-glycerol-3-phosphate acyltransferase converts LPA into phosphatidic acid (PA or 1,2-diacyl-sn-glycerol 3-phosphate) by esterifying an acyl-group to the sn-2 position of the glycerol backbone. PA is then transferred to the inner mitochondrial membrane to continue cardiolipin synthesis. Fourth, magnesium-dependent phosphatidate cytidylyltransferase catalyzes the conversion of PA into CDP-diacylglycerol. Fifth, CDP-diacylglycerol--glycerol-3-phosphate 3-phosphatidyltransferase synthesizes phosphatidylglycerophosphate (PGP). Sixth, phosphatidylglycerophosphatase and protein-tyrosine phosphatase dephosphorylates PGP to form phosphatidylglycerol (PG). Last, cardiolipin synthase catalyzes the synthesis of cardiolipin by transferring a phosphatidyl group from a second CDP-diacylglycerol to PG. It requires a divalent metal cation cofactor.

Proteins:
Glycerol-3-phosphate dehydrogenase [NAD(+)], cytoplasmic (GPD1, Q5EA88); Phosphatidate cytidylyltransferase 2 (CDS2, A0JNC1); Dihydroxyacetone phosphate acyltransferase (GNPAT, A4IF87); CDP-diacylglycerol--glycerol-3-phosphate 3-phosphatidyltransferase, mitochondrial (PGS1, Q2KJ28); CRLS1 protein (CRLS1, A5PJS7); Protein tyrosine phosphatase, mitochondrial 1 (PTPMT1, Q2NKZ7); 1-acyl-sn-glycerol-3-phosphate acyltransferase delta (AGPAT4, Q5E9R2)

Metabolites:
CDP-DG(18:2(9Z,12Z)/22:5(4Z,7Z,10Z,13Z,16Z)); CDP-DG(22:5(4Z,7Z,10Z,13Z,16Z)/22:5(7Z,10Z,13Z,16Z,19Z)); CL(18:2(9Z,12Z)/22:5(4Z,7Z,10Z,13Z,16Z)/22:5(4Z,7Z,10Z,13Z,16Z)/22:5(7Z,10Z,13Z,16Z,19Z)); Coenzyme A; Cytidine monophosphate; Cytidine triphosphate; Dihydroxyacetone phosphate; Glycerol 3-phosphate; Hydrogen Ion; LPA(18:2(9Z,12Z)/0:0); Linoleoyl-CoA; NAD; NADH; Osbondoyl-CoA; PA(18:2(9Z,12Z)/22:5(4Z,7Z,10Z,13Z,16Z)); PG(18:2(9Z,12Z)/22:5(4Z,7Z,10Z,13Z,16Z)); PGP(18:2(9Z,12Z)/22:5(4Z,7Z,10Z,13Z,16Z)); Phosphate; Pyrophosphate; Water

Steps:
1. NADH + Dihydroxyacetone phosphate + Hydrogen Ion => NAD + Glycerol 3-phosphate; catalyst: Glycerol-3-phosphate dehydrogenase [NAD(+)], cytoplasmic (GPD1)
2. Linoleoyl-CoA + Glycerol 3-phosphate => Coenzyme A + LPA(18:2(9Z,12Z)/0:0); catalyst: Dihydroxyacetone phosphate acyltransferase (GNPAT)
3. Osbondoyl-CoA + LPA(18:2(9Z,12Z)/0:0) => Coenzyme A + PA(18:2(9Z,12Z)/22:5(4Z,7Z,10Z,13Z,16Z)); catalyst: 1-acyl-sn-glycerol-3-phosphate acyltransferase delta (AGPAT4)
4. Transport: PA(18:2(9Z,12Z)/22:5(4Z,7Z,10Z,13Z,16Z)) [Mitochondrial Outer Membrane] => PA(18:2(9Z,12Z)/22:5(4Z,7Z,10Z,13Z,16Z)) [Mitochondrial Inner Membrane]
5. PA(18:2(9Z,12Z)/22:5(4Z,7Z,10Z,13Z,16Z)) + Cytidine triphosphate => CDP-DG(18:2(9Z,12Z)/22:5(4Z,7Z,10Z,13Z,16Z)) + Pyrophosphate; catalyst: Phosphatidate cytidylyltransferase 2 (CDS2); EC 2.7.7.41
6. CDP-DG(18:2(9Z,12Z)/22:5(4Z,7Z,10Z,13Z,16Z)) + Glycerol 3-phosphate => Cytidine monophosphate + PGP(18:2(9Z,12Z)/22:5(4Z,7Z,10Z,13Z,16Z)); catalyst: CDP-diacylglycerol--glycerol-3-phosphate 3-phosphatidyltransferase, mitochondrial (PGS1); EC 2.7.8.5
7. Water + PGP(18:2(9Z,12Z)/22:5(4Z,7Z,10Z,13Z,16Z)) => PG(18:2(9Z,12Z)/22:5(4Z,7Z,10Z,13Z,16Z)) + Phosphate; catalyst: Protein tyrosine phosphatase, mitochondrial 1 (PTPMT1)
8. PG(18:2(9Z,12Z)/22:5(4Z,7Z,10Z,13Z,16Z)) + CDP-DG(22:5(4Z,7Z,10Z,13Z,16Z)/22:5(7Z,10Z,13Z,16Z,19Z)) => Cytidine monophosphate + CL(18:2(9Z,12Z)/22:5(4Z,7Z,10Z,13Z,16Z)/22:5(4Z,7Z,10Z,13Z,16Z)/22:5(7Z,10Z,13Z,16Z,19Z)); catalyst: CRLS1 protein (CRLS1)

Linked pathways:
Glycolysis via Dihydroxyacetone phosphate